One subsystem of AGORA2 Escherichia coli DEC2A, a genome-scale metabolic model of Escherichia coli DEC2A, version 2.01: 191 reactions and 70 genes (part 1 of 2).

1. 2-Acyl-1-(1-alkenyl)-sn-glycero-3-phosphate hydrolase
   2-Acyl-1-(1-Alkenyl)-Sn-Glycero-3-Phosphate + H2O ⇌ 1-Alkenyl-2-acylglycerol + 2 H+ + phosphate  (cytosol)
   Genes: WP_001298457.1

2. CDPcholine:1-alkenyl-2-acylglycerol cholinephosphotransferase
   1-Alkenyl-2-acylglycerol + CDPcholine ⇌ Choline plasmalogen + CMP + H+  (cytosol)
   Genes: WP_001339741.1

3. Acetyl-CoA:1-alkyl-sn-glycero-3-phosphate 2-O-acetyltransferase
   1-alkyl-sn-glycerol 3-phosphate(1-) + Acetyl-CoA + H+ ⇌ 2-Acetyl-1-alkyl-sn-glycero-3-phosphate + CoA  (cytosol)
   Genes: BD68_RS12960 or WP_000989436.1

4. 14-methyl-hexa-decanoyl-ACP[acyl-carrier-protein] transferase, EC 2.3.1.180
   14-methyl-hexa-decanoyl-ACP + CoA ⇌ acyl carrier protein + fa12coa,Anteiso-C17:0 CoA Anteisoheptadecanoyl-CoA  (cytosol)
   Genes: BD68_RS15865

5. 2-methylbutanoyl-CoA[acyl-carrier-protein] transferase, EC 2.3.1.180
   2-methylbutanoyl-CoA(4-) + acyl carrier protein ⇌ 2-methylbutanoyl-ACP,2-methylbutyryl-ACP + CoA  (cytosol)
   Genes: BD68_RS15865

6. 12-methyl-tetra-decanoyl-ACP[acyl-carrier-protein] transferase, EC 2.3.1.180
   12-methyl-tetra-decanoyl-ACP + CoA ⇌ acyl carrier protein + fa4coa,Anteiso-C15:0 CoA Anteisopentadecanoyl-CoA  (cytosol)
   Genes: BD68_RS15865

7. 2-methylpropionyl-CoA[acyl-carrier-protein] transferase, EC 2.3.1.180
   acyl carrier protein + isobutyryl-CoA(4-) ⇌ 2-methylpropionyl-ACP,isobutyryl-ACP + CoA  (cytosol)
   Genes: BD68_RS15865

8. 14-methyl-pentadecanoyl-ACP[acyl-carrier-protein] transferase, EC 2.3.1.180
   14-methyl-pentadecanoyl-ACP + CoA ⇌ acyl carrier protein + fa6coa,Iso-C16:0 CoA Isohexadecanoyl-CoA  (cytosol)
   Genes: BD68_RS15865

9. 15-methyl-hexa-decanoyl-ACP[acyl-carrier-protein] transferase, EC 2.3.1.180
   15-methyl-hexa-decanoyl-ACP + CoA ⇌ acyl carrier protein + fa11coa, Iso-C17:0 CoA Isoheptadecanoyl-CoA  (cytosol)
   Genes: BD68_RS15865

10. 13-methyl-tetra-decanoyl-ACP[acyl-carrier-protein] transferase, EC 2.3.1.180
   13-methyl-tetra-decanoyl-ACP + CoA ⇌ acyl carrier protein + fa3coa,Iso-C15:0 CoA Isopentadecanoyl-CoA  (cytosol)
   Genes: BD68_RS15865

11. 12-methyl-tridecanoyl-ACP[acyl-carrier-protein] transferase, EC 2.3.1.180
   12-methyl-tridecanoyl-ACP + CoA ⇌ acyl carrier protein + fa1coa,Iso-C14:0 CoA Isotetradecanoyl-CoA  (cytosol)
   Genes: BD68_RS15865

12. 3-methylbutanoyl-CoA[acyl-carrier-protein] transferase, EC 2.3.1.180
   acyl carrier protein + Isovaleryl-CoA ⇌ 3-methylbutanoyl-ACP,isovaleryl-ACP + CoA  (cytosol)
   Genes: BD68_RS15865

13. hexadecanoyl-ACP[acyl-carrier-protein] transferase, EC 2.3.1.180
   CoA + Palmitoyl-ACP (n-C16:0ACP) ⇌ acyl carrier protein + Palmitoyl-CoA (n-C16:0CoA)  (cytosol)
   Genes: BD68_RS15865

14. stearyl-ACP[acyl-carrier-protein] transferase, EC 2.3.1.180
   CoA + Octadecanoyl-ACP (n-C18:0ACP) ⇌ acyl carrier protein + Stearoyl-CoA (n-C18:0CoA)  (cytosol)
   Genes: BD68_RS15865

15. tetradecanoyl-ACP[acyl-carrier-protein] transferase, EC 2.3.1.180
   CoA + Myristoyl-ACP (n-C14:0ACP) ⇌ acyl carrier protein + Tetradecanoyl-CoA (n-C14:0CoA)  (cytosol)
   Genes: BD68_RS15865

16. isotetradecanoyl-glycerol-3-phosphate O-acyltransferase, EC 2.3.1.15
   Glycerol 3-phosphate + H+ + fa1coa,Iso-C14:0 CoA Isotetradecanoyl-CoA → 1-isotetradecanoyl-sn-glycerol 3-phosphate (12-methyl-tridecanoyl, iso-C14) + CoA  (cytosol)
   Genes: (BD68_RS01395 or WP_001272796.1) or (BD68_RS06800 and BD68_RS15875)

17. isopentadecanoyl-glycerol-3-phosphate O-acyltransferase, EC 2.3.1.15
   Glycerol 3-phosphate + H+ + fa3coa,Iso-C15:0 CoA Isopentadecanoyl-CoA → 1-isopentadecanoyl-sn-glycerol 3-phosphate (13-methyl-tetradecanoyl, iso-C15) + CoA  (cytosol)
   Genes: (WP_001272796.1 or BD68_RS01395) or (BD68_RS06800 and BD68_RS15875)

18. isoheptadecanoyl-1-acylglycerol-3-phosphate O-acyltransferase, EC 2.3.1.51
   1-isoheptadecanoyl-sn-glycerol 3-phosphate (15-methyl-hexadecanoyl, iso-C17) + fa11coa, Iso-C17:0 CoA Isoheptadecanoyl-CoA → CoA + 1,2-diisoheptadecanoyl-sn-glycerol 3-phosphate (15-methyl-hexadecanoyl, iso-C17)  (cytosol)

19. isoheptadecanoyl-phosphatidate cytidylyltransferase, EC 2.7.7.41
   CTP + H+ + 1,2-diisoheptadecanoyl-sn-glycerol 3-phosphate (15-methyl-hexadecanoyl, iso-C17) → CDP-1,2-diisoheptadecanoylglycerol (15-methyl-hexadecanoyl, iso-C17) + Diphosphate  (cytosol)
   Genes: WP_000922439.1 or BD68_RS20505

20. isoheptadecanoyl-CDPdiacylglycerolsn-glycerol-3-phosphate 3-phosphatidyltransferase, EC 2.7.8.5
   CDP-1,2-diisoheptadecanoylglycerol (15-methyl-hexadecanoyl, iso-C17) + Glycerol 3-phosphate → CMP + H+ + Phosphatidylglycerophosphate (15-methyl-hexadecanoyl, iso-C17)  (cytosol)
   Genes: WP_001160187.1 or BD68_RS12175

21. isoheptadecanoyl-Phosphatidylglycerophosphate phosphohydrolase, EC 3.1.3.27
   H2O + Phosphatidylglycerophosphate (15-methyl-hexadecanoyl, iso-C17) → Phosphatidylglycerol (15-methyl-hexadecanoyl, iso-C17) + phosphate  (cytosol)
   Genes: (BD68_RS19220 or WP_000154049.1) or (BD68_RS14890 or WP_001256548.1)

22. isoheptadecanoyl-cardiolipin synthase, EC 2.7.8.-
   2 Phosphatidylglycerol (15-methyl-hexadecanoyl, iso-C17) ⇌ cardiolipin (15-methyl-hexadecanoyl, iso-C17) + Glycerol  (cytosol)
   Genes: BD68_RS17530 or BD68_RS15045

23. myristoyl-cardiolipin synthase, EC 2.7.8.-
   2 Phosphatidylglycerol (ditetradecanoyl, n-C14:0) ⇌ cardiolipin (tetratetradecanoyl, n-C14:0) + Glycerol  (cytosol)
   Genes: BD68_RS15045 or BD68_RS17530

24. palmitoyl-cardiolipin synthase, EC 2.7.8.-
   2 Phosphatidylglycerol (dihexadecanoyl, n-C16:0) ⇌ cardiolipin (tetrahexadecanoyl, n-C16:0) + Glycerol  (cytosol)
   Genes: BD68_RS17530 or BD68_RS15045

25. stearoyl-cardiolipin synthase, EC 2.7.8.-
   2 Phosphatidylglycerol (dioctadecanoyl, n-C18:0) ⇌ cardiolipin (tetraoctadecanoyl, n-C18:0) + Glycerol  (cytosol)
   Genes: BD68_RS17530 or BD68_RS15045

26. anteisopentadecanoyl-cardiolipin synthase, EC 2.7.8.-
   2 Phosphatidylglycerol (12-methyl-tetradecanoyl, anteiso-C15) ⇌ cardiolipin (12-methyl-tetradecanoyl, anteiso-C15) + Glycerol  (cytosol)
   Genes: BD68_RS17530 or BD68_RS15045

27. anteisoheptadecanoyl-cardiolipin synthase, EC 2.7.8.-
   2 Phosphatidylglycerol (14-methyl-hexadecanoyl, anteiso-C17) ⇌ cardiolipin (14-methyl-hexadecanoyl, anteiso-C17) + Glycerol  (cytosol)
   Genes: BD68_RS15045 or BD68_RS17530

28. isotetradecanoyl-cardiolipin synthase, EC 2.7.8.-
   2 Phosphatidylglycerol (12-methyltridecanoyl, iso-C14) ⇌ cardiolipin (12-methyl-tridecanoyl, iso-C14) + Glycerol  (cytosol)
   Genes: BD68_RS17530 or BD68_RS15045

29. isopentadecanoyl-cardiolipin synthase, EC 2.7.8.-
   2 Phosphatidylglycerol (13-methyltetradecanoyl, iso-C15) ⇌ cardiolipin (13-methyl-tetradecanoyl, iso-C15) + Glycerol  (cytosol)
   Genes: BD68_RS15045 or BD68_RS17530

30. isohexadecanoyl-cardiolipin synthase, EC 2.7.8.-
   2 Phosphatidylglycerol (14-methylpentadecanoyl, iso-C16) ⇌ cardiolipin (14-methyl-pentadecanoyl, iso-C16) + Glycerol  (cytosol)
   Genes: BD68_RS15045 or BD68_RS17530

31. Glycerol dehydrogenase, EC 1.1.1.6
   Glycerol + NAD+ → glycerone + H+ + NADH  (cytosol)
   Genes: (BD68_RS01910 or BD68_RS18480 or WP_000373989.1) or (BD68_RS01910 or BD68_RS18480 or WP_000373989.1)

32. Glycerol Kinase, EC 2.7.1.30
   ATP + Glycerol → ADP + Glycerol 3-phosphate + H+  (cytosol)
   Genes: WP_029594304.1 or BD68_RS02020

33. glycerol-3-phosphate acyltransferase (C12:0), EC 2.3.1.15
   Dodecanoyl-ACP (n-C12:0ACP) + Glycerol 3-phosphate → 1-acyl-sn-glycerol 3-phosphate(2-) + acyl carrier protein  (cytosol)
   Genes: (BD68_RS01395 or WP_001272796.1) or (BD68_RS06800 and BD68_RS15875)

34. Lysophospholipase L1 (2-acylglycerophosphotidate, n-C12:0), EC 3.1.1.5
   1-acyl-sn-glycerol 3-phosphate(2-) + H2O → laurate + Glycerol 3-phosphate + H+  (cytosol)
   Genes: BD68_RS02590 or WP_000487669.1

35. glycerol-3-phosphate acyltransferase (C14:0), EC 2.3.1.15
   Glycerol 3-phosphate + Myristoyl-ACP (n-C14:0ACP) → 1-tetradecanoyl-sn-glycerol 3-phosphate + acyl carrier protein  (cytosol)
   Genes: (BD68_RS01395 or WP_001272796.1) or (BD68_RS06800 and BD68_RS15875)

36. Lysophospholipase L1 (2-acylglycerophosphotidate, n-C14:0), EC 3.1.1.5
   1-tetradecanoyl-sn-glycerol 3-phosphate + H2O → Glycerol 3-phosphate + H+ + tetradecanoate (n-C14:0)  (cytosol)
   Genes: BD68_RS02590 or WP_000487669.1

37. glycerol-3-phosphate acyltransferase (C14:1), EC 2.3.1.15
   Glycerol 3-phosphate + cis-tetradec-7-enoyl-[acyl-carrier protein] (n-C14:1) → 1-tetradec-7-enoyl-sn-glycerol 3-phosphate + acyl carrier protein  (cytosol)
   Genes: (BD68_RS01395 or WP_001272796.1) or (BD68_RS15875 and BD68_RS06800)

38. Lysophospholipase L1 (2-acylglycerophosphotidate, n-C14:1), EC 3.1.1.5
   1-tetradec-7-enoyl-sn-glycerol 3-phosphate + H2O → Glycerol 3-phosphate + H+ + tetradecenoate (n-C14:1)  (cytosol)
   Genes: BD68_RS02590 or WP_000487669.1

39. glycerol-3-phosphate acyltransferase (C16:0), EC 2.3.1.15
   Glycerol 3-phosphate + Palmitoyl-ACP (n-C16:0ACP) → 1-hexadecanoyl-sn-glycerol 3-phosphate + acyl carrier protein  (cytosol)
   Genes: (WP_001272796.1 or BD68_RS01395) or (BD68_RS06800 and BD68_RS15875)

40. Lysophospholipase L1 (2-acylglycerophosphotidate, n-C16:0), EC 3.1.1.5
   1-hexadecanoyl-sn-glycerol 3-phosphate + H2O → Glycerol 3-phosphate + H+ + Hexadecanoate (n-C16:0)  (cytosol)
   Genes: BD68_RS02590 or WP_000487669.1

41. glycerol-3-phosphate acyltransferase (C16:1), EC 2.3.1.15
   Glycerol 3-phosphate + cis-hexadec-9-enoyl-[acyl-carrier protein] (n-C16:1) → 1-hexadec-9-enoyl-sn-glycerol 3-phosphate + acyl carrier protein  (cytosol)
   Genes: (BD68_RS01395 or WP_001272796.1) or (BD68_RS15875 and BD68_RS06800)

42. Lysophospholipase L1 (2-acylglycerophosphotidate, n-C16:1), EC 3.1.1.5
   1-hexadec-9-enoyl-sn-glycerol 3-phosphate + H2O → Glycerol 3-phosphate + H+ + Hexadecenoate (n-C16:1)  (cytosol)
   Genes: BD68_RS02590 or WP_000487669.1

43. glycerol-3-phosphate acyltransferase (C18:0), EC 2.3.1.15
   Glycerol 3-phosphate + Octadecanoyl-ACP (n-C18:0ACP) → 1-octadecanoyl-sn-glycerol 3-phosphate + acyl carrier protein  (cytosol)
   Genes: (BD68_RS01395 or WP_001272796.1) or (BD68_RS15875 and BD68_RS06800)

44. 1-octadecanoyl-sn-glycerol 3-phosphate O-acyltransferase (n-C18:0), EC 2.3.1.51
   1-octadecanoyl-sn-glycerol 3-phosphate + Octadecanoyl-ACP (n-C18:0ACP) → acyl carrier protein + 1,2-dioctadecanoyl-sn-glycerol 3-phosphate  (cytosol)

45. CDP-diacylglycerol synthetase (n-C18:0), EC 2.7.7.41
   CTP + H+ + 1,2-dioctadecanoyl-sn-glycerol 3-phosphate → CDP-1,2-dioctadecanoylglycerol + Diphosphate  (cytosol)
   Genes: BD68_RS20505 or WP_000922439.1

46. CDP-Diacylglycerol pyrophostatase (n-C18:0), EC 3.6.1.26
   CDP-1,2-dioctadecanoylglycerol + H2O → CMP + 2 H+ + 1,2-dioctadecanoyl-sn-glycerol 3-phosphate  (cytosol)
   Genes: BD68_RS02060

47. Phosphatidylglycerol synthase (n-C18:0), EC 2.7.8.5
   CDP-1,2-dioctadecanoylglycerol + Glycerol 3-phosphate → CMP + H+ + Phosphatidylglycerophosphate (dioctadecanoyl, n-C18:0)  (cytosol)
   Genes: WP_001160187.1 or BD68_RS12175

48. phosphatidylglycerol phosphate phosphatase (n-C18:0), EC 3.1.3.27
   H2O + Phosphatidylglycerophosphate (dioctadecanoyl, n-C18:0) → Phosphatidylglycerol (dioctadecanoyl, n-C18:0) + phosphate  (cytosol)
   Genes: (WP_000154049.1 or BD68_RS19220) or (BD68_RS14890 or WP_001256548.1)

49. Phosphatidylserine syntase (n-C18:0), EC 2.7.8.8
   CDP-1,2-dioctadecanoylglycerol + L-serine → CMP + H+ + phosphatidylserine (dioctadecanoyl, n-C18:0)  (cytosol)
   Genes: BD68_RS08735

50. Phosphatidylserine decarboxylase (n-C18:0), EC 4.1.1.65
   H+ + phosphatidylserine (dioctadecanoyl, n-C18:0) → CO2 + phosphatidylethanolamine (dioctadecanoyl, n-C18:0)  (cytosol)
   Genes: BD68_RS00500

51. Lysophospholipase L1 (2-acylglycerophosphotidate, n-C18:0), EC 3.1.1.5
   1-octadecanoyl-sn-glycerol 3-phosphate + H2O → Glycerol 3-phosphate + H+ + octadecanoate (n-C18:0)  (cytosol)
   Genes: WP_000487669.1 or BD68_RS02590

52. glycerol-3-phosphate acyltransferase (C18:1), EC 2.3.1.15
   Glycerol 3-phosphate + cis-octadec-11-enoyl-[acyl-carrier protein] (n-C18:1) → 1-octadec-11-enoyl-sn-glycerol 3-phosphate + acyl carrier protein  (cytosol)
   Genes: (BD68_RS01395 or WP_001272796.1) or (BD68_RS06800 and BD68_RS15875)

53. Lysophospholipase L1 (2-acylglycerophosphotidate, n-C18:1), EC 3.1.1.5
   1-octadec-11-enoyl-sn-glycerol 3-phosphate + H2O → Glycerol 3-phosphate + H+ + octadecenoate (n-C18:1)  (cytosol)
   Genes: BD68_RS02590 or WP_000487669.1

54. anteisopentadecanoyl-glycerol-3-phosphate O-acyltransferase, EC 2.3.1.15
   fa4coa,Anteiso-C15:0 CoA Anteisopentadecanoyl-CoA + Glycerol 3-phosphate + H+ → 1-anteisopentadecanoyl-sn-glycerol 3-phosphate (12-methyl-tetradecanoyl, anteiso-C15) + CoA  (cytosol)
   Genes: (BD68_RS01395 or WP_001272796.1) or (BD68_RS06800 and BD68_RS15875)

55. anteisoheptadecanoyl-glycerol-3-phosphate O-acyltransferase, EC 2.3.1.15
   fa12coa,Anteiso-C17:0 CoA Anteisoheptadecanoyl-CoA + Glycerol 3-phosphate → 1-anteisoheptadecanoyl-sn-glycerol 3-phosphate (14-methyl-hexadecanoyl, anteiso-C17) + CoA  (cytosol)
   Genes: (BD68_RS01395 or WP_001272796.1) or (BD68_RS15875 and BD68_RS06800)

56. anteisoheptadecanoyl-1-acylglycerol-3-phosphate O-acyltransferase, EC 2.3.1.51
   1-anteisoheptadecanoyl-sn-glycerol 3-phosphate (14-methyl-hexadecanoyl, anteiso-C17) + fa12coa,Anteiso-C17:0 CoA Anteisoheptadecanoyl-CoA → CoA + 1,2-dianteisoheptadecanoyl-sn-glycerol 3-phosphate (14-methyl-hexadecanoyl, anteiso-C17)  (cytosol)

57. anteisoheptadecanoyl-phosphatidate cytidylyltransferase, EC 2.7.7.41
   CTP + H+ + 1,2-dianteisoheptadecanoyl-sn-glycerol 3-phosphate (14-methyl-hexadecanoyl, anteiso-C17) → CDP-1,2-dianteisoheptadecanoylglycerol (14-methyl-hexadecanoyl, anteiso-C17) + Diphosphate  (cytosol)
   Genes: BD68_RS20505 or WP_000922439.1

58. anteisoheptadecanoyl-CDPdiacylglycerolsn-glycerol-3-phosphate 3-phosphatidyltransferase, EC 2.7.8.5
   CDP-1,2-dianteisoheptadecanoylglycerol (14-methyl-hexadecanoyl, anteiso-C17) + Glycerol 3-phosphate → CMP + H+ + Phosphatidylglycerophosphate (14-methyl-hexadecanoyl, anteiso-C17)  (cytosol)
   Genes: BD68_RS12175 or WP_001160187.1

59. anteisoheptadecanoyl-Phosphatidylglycerophosphate phosphohydrolase, EC 3.1.3.27
   H2O + Phosphatidylglycerophosphate (14-methyl-hexadecanoyl, anteiso-C17) → Phosphatidylglycerol (14-methyl-hexadecanoyl, anteiso-C17) + phosphate  (cytosol)
   Genes: (BD68_RS19220 or WP_000154049.1) or (BD68_RS14890 or WP_001256548.1)

60. anteisoheptadecanoyl-CDPdiacylglycerol-serine O-phosphatidyltransferase, EC 2.7.8.8
   CDP-1,2-dianteisoheptadecanoylglycerol (14-methyl-hexadecanoyl, anteiso-C17) + L-serine → CMP + H+ + Phosphatidylserine (14-methyl-hexadecanoyl, anteiso-C17)  (cytosol)
   Genes: BD68_RS08735

61. anteisoheptadecanoyl-phosphatidylserine decarboxylase, EC 4.1.1.65
   H+ + Phosphatidylserine (14-methyl-hexadecanoyl, anteiso-C17) → CO2 + Phosphatidylethanolamine (14-methyl-hexadecanoyl, anteiso-C17)  (cytosol)
   Genes: BD68_RS00500

62. isohexadecanoyl-glycerol-3-phosphate O-acyltransferase, EC 2.3.1.15
   Glycerol 3-phosphate + H+ + fa6coa,Iso-C16:0 CoA Isohexadecanoyl-CoA → 1-isohexadecanoyl-sn-glycerol 3-phosphate (14-methyl-pentadecanoyl, iso-C16) + CoA  (cytosol)
   Genes: (BD68_RS01395 or WP_001272796.1) or (BD68_RS06800 and BD68_RS15875)

63. isoheptadecanoyl-glycerol-3-phosphate O-acyltransferase, EC 2.3.1.15
   Glycerol 3-phosphate + fa11coa, Iso-C17:0 CoA Isoheptadecanoyl-CoA → 1-isoheptadecanoyl-sn-glycerol 3-phosphate (15-methyl-hexadecanoyl, iso-C17) + CoA  (cytosol)
   Genes: (WP_001272796.1 or BD68_RS01395) or (BD68_RS06800 and BD68_RS15875)

64. Glycerol-3-Phosphate Dehydrogenase (NAD), EC 1.1.1.94
   Glycerol 3-phosphate + NAD+ ⇌ Dihydroxyacetone phosphate + H+ + NADH  (cytosol)
   Genes: BD68_RS03865 or BD68_RS03865

65. Alkaline Phosphatase, EC 3.1.3.1
   Dihydroxyacetone phosphate + H2O → glycerone + phosphate  (cytosol)
   Genes: WP_000814404.1 or BD68_RS19415

66. Acyl-CoA:glycerone-phosphate O-acyltransferase
   Acyl coenzyme A + Dihydroxyacetone phosphate ⇌ 1-acylglycerone 3-phosphate(2-) + CoA + H+  (cytosol)
   Genes: WP_001122785.1 or BD68_RS01560

67. glycerol-3-phosphate dehydrogenase (NADP), EC 1.1.1.94
   Glycerol 3-phosphate + NADP+ → Dihydroxyacetone phosphate + H+ + NADPH  (cytosol)
   Genes: BD68_RS03865 or BD68_RS03865

68. glycerol-3-phosphate dehydrogenase (ubiquinone-8), EC 1.1.99.5
   Glycerol 3-phosphate + Ubiquinone-8 → Dihydroxyacetone phosphate + Ubiquinol-8  (cytosol)
   Genes: WP_000448158.1

69. glycerol-3-phosphate dehydrogenase (menaquinone-8), EC 1.1.99.5
   Glycerol 3-phosphate + Menaquinone 8 → Dihydroxyacetone phosphate + Menaquinol 8  (cytosol)
   Genes: BD68_RS04775 or ((WP_001209937.1 or BD68_RS10295) and (WP_000857234.1 or BD68_RS10300))

70. glycerol-3-phosphate dehydrogenase (demethylmenaquinone-8), EC 1.1.99.5
   2-Demethylmenaquinone 8 + Glycerol 3-phosphate → 2-Demethylmenaquinol 8 + Dihydroxyacetone phosphate  (cytosol)
   Genes: BD68_RS04775 or ((BD68_RS10300 or WP_000857234.1) and (BD68_RS10295 or WP_001209937.1))

71. glycerol 3 phosphate dehydrogenase FAD irreversible
   FAD + Glycerol 3-phosphate → Dihydroxyacetone phosphate + FADH2  (cytosol)
   Genes: (BD68_RS10295 or WP_001209937.1) or BD68_RS04775 or (WP_000857234.1 or BD68_RS10300) or WP_000448158.1

72. Phosphatidylglycerol synthase (n-C12:0), EC 2.7.8.5
   CDP-1,2-didodecanoylglycerol + Glycerol 3-phosphate → CMP + H+ + Phosphatidylglycerophosphate (didodecanoyl, n-C12:0)  (cytosol)
   Genes: WP_001160187.1 or BD68_RS12175

73. phosphatidylglycerol phosphate phosphatase (n-C14:0), EC 3.1.3.27
   H2O + Phosphatidylglycerophosphate (didodecanoyl, n-C12:0) → Phosphatidylglycerol (didodecanoyl, n-C12:0) + phosphate  (cytosol)
   Genes: (BD68_RS19220 or WP_000154049.1) or (BD68_RS14890 or WP_001256548.1)

74. Phosphatidylglycerol synthase (n-C14:0), EC 2.7.8.5
   CDP-1,2-ditetradecanoylglycerol + Glycerol 3-phosphate → CMP + H+ + Phosphatidylglycerophosphate (ditetradecanoyl, n-C14:0)  (cytosol)
   Genes: WP_001160187.1 or BD68_RS12175

75. phosphatidylglycerol phosphate phosphatase (n-C14:0), EC 3.1.3.27
   H2O + Phosphatidylglycerophosphate (ditetradecanoyl, n-C14:0) → Phosphatidylglycerol (ditetradecanoyl, n-C14:0) + phosphate  (cytosol)
   Genes: (WP_000154049.1 or BD68_RS19220) or (BD68_RS14890 or WP_001256548.1)

76. Phosphatidylglycerol synthase (n-C14:1), EC 2.7.8.5
   CDP-1,2-ditetradec-7-enoylglycerol + Glycerol 3-phosphate → CMP + H+ + Phosphatidylglycerophosphate (ditetradec-7-enoyl, n-C14:1)  (cytosol)
   Genes: BD68_RS12175 or WP_001160187.1

77. phosphatidylglycerol phosphate phosphatase (n-C14:1), EC 3.1.3.27
   H2O + Phosphatidylglycerophosphate (ditetradec-7-enoyl, n-C14:1) → Phosphatidylglycerol (ditetradec-7-enoyl, n-C14:1) + phosphate  (cytosol)
   Genes: (WP_000154049.1 or BD68_RS19220) or (BD68_RS14890 or WP_001256548.1)

78. Phosphatidylglycerol synthase (n-C16:0), EC 2.7.8.5
   CDP-1,2-dihexadecanoylglycerol + Glycerol 3-phosphate → CMP + H+ + Phosphatidylglycerophosphate (dihexadecanoyl, n-C16:0)  (cytosol)
   Genes: BD68_RS12175 or WP_001160187.1

79. phosphatidylglycerol phosphate phosphatase (n-C16:0), EC 3.1.3.27
   H2O + Phosphatidylglycerophosphate (dihexadecanoyl, n-C16:0) → Phosphatidylglycerol (dihexadecanoyl, n-C16:0) + phosphate  (cytosol)
   Genes: (BD68_RS19220 or WP_000154049.1) or (BD68_RS14890 or WP_001256548.1)

80. Phosphatidylglycerol synthase (n-C16:1), EC 2.7.8.5
   CDP-1,2-dihexadec-9-enoylglycerol + Glycerol 3-phosphate → CMP + H+ + Phosphatidylglycerophosphate (dihexadec-9-enoyl, n-C16:1)  (cytosol)
   Genes: BD68_RS12175 or WP_001160187.1

81. phosphatidylglycerol phosphate phosphatase (n-C16:1), EC 3.1.3.27
   H2O + Phosphatidylglycerophosphate (dihexadec-9-enoyl, n-C16:1) → Phosphatidylglycerol (dihexadec-9-enoyl, n-C16:1) + phosphate  (cytosol)
   Genes: (BD68_RS19220 or WP_000154049.1) or (BD68_RS14890 or WP_001256548.1)

82. Phosphatidylglycerol synthase (n-C18:1), EC 2.7.8.5
   CDP-1,2-dioctadec-11-enoylglycerol + Glycerol 3-phosphate → CMP + H+ + Phosphatidylglycerophosphate (dioctadec-11-enoyl, n-C18:1)  (cytosol)
   Genes: BD68_RS12175 or WP_001160187.1

83. phosphatidylglycerol phosphate phosphatase (n-C18:1), EC 3.1.3.27
   H2O + Phosphatidylglycerophosphate (dioctadec-11-enoyl, n-C18:1) → Phosphatidylglycerol (dioctadec-11-enoyl, n-C18:1) + phosphate  (cytosol)
   Genes: (WP_000154049.1 or BD68_RS19220) or (BD68_RS14890 or WP_001256548.1)

84. anteisopentadecanoyl-CDPdiacylglycerolsn-glycerol-3-phosphate 3-phosphatidyltransferase, EC 2.7.8.5
   CDP-1,2-dianteisopentadecanoylglycerol (12-methyl-tetradecanoyl, anteiso-C15) + Glycerol 3-phosphate → CMP + H+ + Phosphatidylglycerophosphate (12-methyl-tetradecanoyl, anteiso-C15)  (cytosol)
   Genes: BD68_RS12175 or WP_001160187.1

85. anteisopentadecanoyl-Phosphatidylglycerophosphate phosphohydrolase, EC 3.1.3.27
   H2O + Phosphatidylglycerophosphate (12-methyl-tetradecanoyl, anteiso-C15) → Phosphatidylglycerol (12-methyl-tetradecanoyl, anteiso-C15) + phosphate  (cytosol)
   Genes: (WP_000154049.1 or BD68_RS19220) or (BD68_RS14890 or WP_001256548.1)

86. isotetradecanoyl-CDPdiacylglycerolsn-glycerol-3-phosphate 3-phosphatidyltransferase, EC 2.7.8.5
   CDP-1,2-diisotetradecanoylglycerol (12-methyl-tridecanoyl, iso-C14) + Glycerol 3-phosphate → CMP + H+ + Phosphatidylglycerophosphate (12-methyltridecanoyl, iso-C14)  (cytosol)
   Genes: BD68_RS12175 or WP_001160187.1

87. isotetradecanoyl-Phosphatidylglycerophosphate phosphohydrolase, EC 3.1.3.27
   H2O + Phosphatidylglycerophosphate (12-methyltridecanoyl, iso-C14) → Phosphatidylglycerol (12-methyltridecanoyl, iso-C14) + phosphate  (cytosol)
   Genes: (BD68_RS19220 or WP_000154049.1) or (BD68_RS14890 or WP_001256548.1)

88. isopentadecanoyl-CDPdiacylglycerolsn-glycerol-3-phosphate 3-phosphatidyltransferase, EC 2.7.8.5
   CDP-1,2-diisopentadecanoylglycerol (13-methyl-tetradecanoyl, iso-C15) + Glycerol 3-phosphate → CMP + H+ + Phosphatidylglycerophosphate (13-methyltetradecanoyl, iso-C15)  (cytosol)
   Genes: WP_001160187.1 or BD68_RS12175

89. isopentadecanoyl-Phosphatidylglycerophosphate phosphohydrolase, EC 3.1.3.27
   H2O + Phosphatidylglycerophosphate (13-methyltetradecanoyl, iso-C15) → Phosphatidylglycerol (13-methyltetradecanoyl, iso-C15) + phosphate  (cytosol)
   Genes: (WP_000154049.1 or BD68_RS19220) or (BD68_RS14890 or WP_001256548.1)

90. isohexadecanoyl-CDPdiacylglycerolsn-glycerol-3-phosphate 3-phosphatidyltransferase, EC 2.7.8.5
   CDP-1,2-diisohexadecanoylglycerol (14-methyl-pentadecanoyl, iso-C16) + Glycerol 3-phosphate → CMP + H+ + Phosphatidylglycerophosphate (14-methylpentadecanoyl, iso-C16)  (cytosol)
   Genes: WP_001160187.1 or BD68_RS12175

91. isohexadecanoyl-Phosphatidylglycerophosphate phosphohydrolase, EC 3.1.3.27
   H2O + Phosphatidylglycerophosphate (14-methylpentadecanoyl, iso-C16) → Phosphatidylglycerol (14-methylpentadecanoyl, iso-C16) + phosphate  (cytosol)
   Genes: (WP_000154049.1 or BD68_RS19220) or (BD68_RS14890 or WP_001256548.1)

92. isoheptadecanoyl-CDPdiacylglycerol-serine O-phosphatidyltransferase, EC 2.7.8.8
   CDP-1,2-diisoheptadecanoylglycerol (15-methyl-hexadecanoyl, iso-C17) + L-serine → CMP + H+ + Phosphatidylserine (15-methyl-hexadecanoyl, iso-C17)  (cytosol)
   Genes: BD68_RS08735

Subsystem: Glycerophospholipid metabolism